Glycolysis / Gluconeogenesis - Chryseobacterium sp. IHB B 17019
KEGG pathway cih00010
Organism: Chryseobacterium sp. IHB B 17019 (Prokaryotes > Bacteria > Bacteroidota > Chryseobacterium)
Derived from the reference map by orthology, which does not show that the pathway is active here.
Class: Metabolism > Carbohydrate metabolism

Glycolysis is the process of converting glucose into pyruvate and generating small amounts of ATP (energy) and NADH (reducing power). It is a central pathway that produces important precursor metabolites: six-carbon compounds of glucose-6P and fructose-6P and three-carbon compounds of glycerone-P, glyceraldehyde-3P, glycerate-3P, phosphoenolpyruvate, and pyruvate. Acetyl-CoA, another important precursor metabolite, is produced by oxidative decarboxylation of pyruvate. When the enzyme genes of this pathway are examined in completely sequenced genomes, the reaction steps of three-carbon compounds from glycerone-P to pyruvate form a conserved core module, which is found in almost all organisms and which sometimes contains operon structures in bacterial genomes. Gluconeogenesis is a synthesis pathway of glucose from noncarbohydrate precursors. It is essentially a reversal of glycolysis with minor variations of alternative paths.

[Glycolysis (Embden-Meyerhof pathway), glucose => pyruvate (module M00001, complete in this genome)]
Step 1: alpha-D-Glucose => alpha-D-Glucose 6-phosphate. ATP + alpha-D-Glucose <=> ADP + alpha-D-Glucose 6-phosphate (R01786, EC 2.7.1.2). Catalysed by glucokinase: ATE47_03675; glucokinase: ATE47_17535.
Step 2: alpha-D-Glucose 6-phosphate <=> D-Fructose 6-phosphate (R13199, EC 5.3.1.9). Catalysed by glucose-6-phosphate isomerase: pgi (ATE47_17980).
Step 3: D-Fructose 6-phosphate => D-Fructose 1,6-bisphosphate. ATP + D-Fructose 6-phosphate <=> ADP + D-Fructose 1,6-bisphosphate (R00756, EC 2.7.1.11). Catalysed by 6-phosphofructokinase 1: ATE47_12680; 6-phosphofructokinase 2: ATE47_10920.
Step 4: D-Fructose 1,6-bisphosphate <=> Glycerone phosphate + D-Glyceraldehyde 3-phosphate (R01068, EC 4.1.2.13). Catalysed by fructose-bisphosphate aldolase, class II: ATE47_16740.
Step 5: Glycerone phosphate <=> D-Glyceraldehyde 3-phosphate. D-Glyceraldehyde 3-phosphate <=> Glycerone phosphate (R01015, EC 5.3.1.1). Catalysed by triosephosphate isomerase (TIM): ATE47_03785.
Step 6: D-Glyceraldehyde 3-phosphate <=> 3-Phospho-D-glyceroyl phosphate. D-Glyceraldehyde 3-phosphate + Orthophosphate + NAD+ <=> 3-Phospho-D-glyceroyl phosphate + NADH + H+ (R01061, EC 1.2.1.12). Catalysed by glyceraldehyde 3-phosphate dehydrogenase (phosphorylating): ATE47_12685.
Step 7: 3-Phospho-D-glyceroyl phosphate <=> 3-Phospho-D-glycerate. ATP + 3-Phospho-D-glycerate <=> ADP + 3-Phospho-D-glyceroyl phosphate (R01512, EC 2.7.2.3). Catalysed by phosphoglycerate kinase: pgk (ATE47_17055).
Step 8: 3-Phospho-D-glycerate <=> 2-Phospho-D-glycerate. 2-Phospho-D-glycerate <=> 3-Phospho-D-glycerate (R01518, EC 5.4.2.12). Catalysed by 2,3-bisphosphoglycerate-independent phosphoglycerate mutase: ATE47_06505.
Step 9: 2-Phospho-D-glycerate <=> Phosphoenolpyruvate. 2-Phospho-D-glycerate <=> Phosphoenolpyruvate + H2O (R00658, EC 4.2.1.11). Catalysed by enolase 1/2/3: eno (ATE47_14885).
Step 10: Phosphoenolpyruvate => Pyruvate. ATP + Pyruvate <=> ADP + Phosphoenolpyruvate (R00200, EC 2.7.1.40). Catalysed by pyruvate kinase: ATE47_13285.

[Gluconeogenesis, oxaloacetate => fructose-6P (module M00003, complete in this genome)]
Step 1: Oxaloacetate => Phosphoenolpyruvate. ATP + Oxaloacetate <=> ADP + Phosphoenolpyruvate + CO2 (R00341, EC 4.1.1.49). Catalysed by phosphoenolpyruvate carboxykinase (ATP): ATE47_15395.
Step 2: Phosphoenolpyruvate <=> 2-Phospho-D-glycerate. Reaction R00658 (eno), as in step 9 of module M00001.
Step 3: 2-Phospho-D-glycerate <=> 3-Phospho-D-glycerate. Reaction R01518 (ATE47_06505), as in step 8 of module M00001.
Step 4: 3-Phospho-D-glycerate <=> 3-Phospho-D-glyceroyl phosphate. Reaction R01512 (pgk), as in step 7 of module M00001.
Step 5: 3-Phospho-D-glyceroyl phosphate <=> D-Glyceraldehyde 3-phosphate. Reaction R01061 (ATE47_12685), as in step 6 of module M00001.
Step 6: D-Glyceraldehyde 3-phosphate <=> Glycerone phosphate. Reaction R01015 (ATE47_03785), as in step 5 of module M00001.
Step 7: Glycerone phosphate + D-Glyceraldehyde 3-phosphate <=> D-Fructose 1,6-bisphosphate. Reaction R01068 (ATE47_16740), as in step 4 of module M00001.
Step 8: D-Fructose 1,6-bisphosphate => D-Fructose 6-phosphate. D-Fructose 1,6-bisphosphate + H2O <=> D-Fructose 6-phosphate + Orthophosphate (R00762, EC 3.1.3.11). Catalysed by fructose-1,6-bisphosphatase I: ATE47_10435.

[Pyruvate oxidation, pyruvate => acetyl-CoA (module M00307, complete in this genome)]
Step 1: Pyruvate + Thiamin diphosphate => 2-(alpha-Hydroxyethyl)thiamine diphosphate. Pyruvate + Thiamin diphosphate <=> 2-(alpha-Hydroxyethyl)thiamine diphosphate + CO2 (R00014, EC 1.2.4.1). Catalysed by pyruvate dehydrogenase E1 component subunit alpha: ATE47_06655; pyruvate dehydrogenase E1 component subunit beta: ATE47_11670.
Step 2: 2-(alpha-Hydroxyethyl)thiamine diphosphate + Enzyme N6-(lipoyl)lysine <=> [Dihydrolipoyllysine-residue acetyltransferase] S-acetyldihydrolipoyllysine + Thiamin diphosphate (R03270, EC 1.2.4.1). Catalysed by pyruvate dehydrogenase E1 component subunit alpha: ATE47_06655; pyruvate dehydrogenase E1 component subunit beta: ATE47_11670.
Step 3: [Dihydrolipoyllysine-residue acetyltransferase] S-acetyldihydrolipoyllysine <=> Acetyl-CoA + Enzyme N6-(dihydrolipoyl)lysine. Acetyl-CoA + Enzyme N6-(dihydrolipoyl)lysine <=> CoA + [Dihydrolipoyllysine-residue acetyltransferase] S-acetyldihydrolipoyllysine (R02569, EC 2.3.1.12). Catalysed by pyruvate dehydrogenase E2 component (dihydrolipoyllysine-residue acetyltransferase): ATE47_06660.
  Alternative to steps 1-3: Pyruvate => Acetyl-CoA. Pyruvate + CoA + NAD+ <=> Acetyl-CoA + CO2 + NADH + H+ (R00209, EC 1.2.1.104). Catalysed by pyruvate dehydrogenase E1 component subunit alpha: ATE47_06655; pyruvate dehydrogenase E1 component subunit beta: ATE47_11670; dihydrolipoyl dehydrogenase: ATE47_08430, ATE47_09540; pyruvate dehydrogenase E2 component (dihydrolipoyllysine-residue acetyltransferase): ATE47_06660.
Step 4: Enzyme N6-(dihydrolipoyl)lysine <=> Enzyme N6-(lipoyl)lysine. Enzyme N6-(dihydrolipoyl)lysine + NAD+ <=> Enzyme N6-(lipoyl)lysine + NADH + H+ (R07618, EC 1.8.1.4). Catalysed by dihydrolipoyl dehydrogenase: ATE47_08430, ATE47_09540.

[Further reactions]
  alpha-D-Glucose <=> beta-D-Glucose (R01602, EC 5.1.3.3). Catalysed by aldose 1-epimerase: ATE47_03270.
  beta-D-Glucose => beta-D-Glucose 6-phosphate. ATP + beta-D-Glucose <=> ADP + beta-D-Glucose 6-phosphate (R01600, EC 2.7.1.2). Catalysed by glucokinase: ATE47_03675; glucokinase: ATE47_17535.
  alpha-D-Glucose 6-phosphate <=> beta-D-Glucose 6-phosphate (R02739, EC 5.3.1.9). Catalysed by glucose-6-phosphate isomerase: pgi.
  alpha-D-Glucose 6-phosphate <=> beta-D-Fructose 6-phosphate (R02740, EC 5.3.1.9). Catalysed by glucose-6-phosphate isomerase: pgi.
  D-Glyceraldehyde 3-phosphate => 3-Phospho-D-glycerate. D-Glyceraldehyde 3-phosphate + NADP+ + H2O <=> 3-Phospho-D-glycerate + NADPH + H+ (R01058, EC 1.2.1.9). Catalysed by glyceraldehyde-3-phosphate dehydrogenase (NADP+): ATE47_09070.
  Acetate => Acetyl-CoA. ATP + Acetate + CoA <=> AMP + Diphosphate + Acetyl-CoA (R00235, EC 6.2.1.1). Catalysed by acetyl-CoA synthetase: ATE47_05385.
  D-Glucose 1-phosphate <=> alpha-D-Glucose 6-phosphate (R00959, EC 5.4.2.2). Catalysed by phosphoglucomutase: ATE47_07745.

[Compounds on the reference map, across all species]
Pyruvate; Acetyl-CoA; D-Glucose; Acetate; Oxaloacetate; Thiamin diphosphate; Phosphoenolpyruvate; Acetaldehyde; D-Fructose 6-phosphate; D-Glucose 1-phosphate; Glycerone phosphate; D-Glyceraldehyde 3-phosphate; (S)-Lactate; 3-Phospho-D-glycerate; beta-D-Glucose; 3-Phospho-D-glyceroyl phosphate; alpha-D-Glucose; D-Fructose 1,6-bisphosphate; Ethanol; 2-Phospho-D-glycerate; alpha-D-Glucose 6-phosphate; 2,3-Bisphospho-D-glycerate; beta-D-Glucose 6-phosphate; Salicin; 2-(alpha-Hydroxyethyl)thiamine diphosphate; Arbutin; Arbutin 6-phosphate; Salicin 6-phosphate; Enzyme N6-(lipoyl)lysine; Enzyme N6-(dihydrolipoyl)lysine; [Dihydrolipoyllysine-residue acetyltransferase] S-acetyldihydrolipoyllysine

[Modules complete in this genome]
  Glycolysis, core module involving three-carbon compounds (M00002)
  Gluconeogenesis, oxaloacetate => fructose-6P (M00003)
  Glycolysis (Embden-Meyerhof pathway), glucose => pyruvate (M00001)
  Pyruvate oxidation, pyruvate => acetyl-CoA (M00307)

[Related pathways]
  Citrate cycle (TCA cycle); Pentose phosphate pathway; Starch and sucrose metabolism; Pyruvate metabolism; Propanoate metabolism; Carbon fixation by Calvin cycle
